One subsystem of AGORA2 Moraxella catarrhalis BC7, a genome-scale metabolic model of Moraxella catarrhalis BC7, version 2.01: 4 reactions and 2 genes.
Reactions are grouped by the subsystem they have in other AGORA2 strains.

reaction | equation | compartment | EC | gene rule | PMID
7alpha,12alpha-dihydroxy-3-oxochol-4-enoate hydro-lyase | 7alpha,12alpha-Dihydroxy-3-oxochol-4-enoate <-> H2O + 12alpha-Hydroxy-3-oxochola-4,6-dienoate | cytoplasm | - | eno [WP_036378377.1] | -
Glycodeoxycholate hydrolysis by bile salt hydrolase (EC 3.5.1.24), periplasmatic | Glycodeoxycholic Acid + H2O -> deoxycholic acid + Glycine + H+ | periplasm | - | - | -
rxn03289 | 3alpha,7alpha,12alpha,24-Tetrahydroxy-5beta-cholestanoyl-CoA + NAD+ <-> 3alpha,7alpha,12alpha-trihydroxy-24-oxo-5beta-cholestan-26-oyl-CoA(4-) + H+ + NADH | cytoplasm | - | E9S_RS06395 | -
Taurodeoxycholate hydrolysis by bile salt hydrolase (EC 3.5.1.24), periplasmatic | H2O + Taurodeoxycholic acid -> deoxycholic acid + Taurine | periplasm | - | - | -

Subsystem: Bile acid metabolism